2702.424 (emmamglass/bacterialvaginosis_interactions): Terpenoid backbone biosynthesis
Organism: Gardnerella vaginalis
9 reactions and 6 genes.
The model file names no subsystems; reactions are grouped by the subsystem or pathway that their identifiers have in BiGG, VMH, KEGG or MetaCyc, so a group may be only a fragment of its pathway.
Gene identifiers with a prefix, such as gva:HMPREF0424_0360, appear to be sequence matches in KEGG and can belong to other species.

- Mevalonic acid + 2 NAD + CoA ⇌ HMG-CoA + 2 NADH + 2 H+ in the cytosol. Hydroxymethylglutaryl-Coa Reductase (EC 1.1.1.88), encoded by gva:HMPREF0424_0360.
- 5-diphosphomevalonate + ATP → Isopentenyldiphosphate + ADP + Phosphate + CO2 in the cytosol. Atp:(R)-5-Diphosphomevalonate Carboxy-Lyase (Adding Atp; Isopentenyl-Diphosphate-Forming) (EC 4.1.1.33), encoded by gva:HMPREF0424_0313.
- trans,trans,cis-Geranylgeranyl diphosphate + 7 Isopentenyldiphosphate → 7 PPi + 7 H+ + Bactoprenyl diphosphate in the cytosol. Di-Trans,Poly-Cis-Decaprenyl-Diphosphate:Isopentenyl-Diphosphate (EC 2.5.1.31), encoded by gva:HMPREF0424_0451.
- Geranyldiphosphate + Isopentenyldiphosphate → Farnesyldiphosphate + PPi + H+ in the cytosol. (2E,6E)-farnesyl diphosphate synthase (EC 2.5.1.10), encoded by gva:HMPREF0424_0690.
- Isopentenyldiphosphate + Farnesyldiphosphate → Geranylgeranyl diphosphate + PPi + H+ in the cytosol. Trans,Trans-Farnesyl-Diphosphate:Isopentenyl-Diphosphate Farnesyltranstransferase (EC 2.5.1.29), encoded by gva:HMPREF0424_0690.
- Isopentenyldiphosphate + DMAPP → PPi + H+ + Geranyldiphosphate in the cytosol. (2E,6E)-farnesyl diphosphate synthetase (EC 2.5.1.1), encoded by gva:HMPREF0424_0690.
- Isopentenyldiphosphate ⇌ DMAPP in the cytosol. Isopentenylpyrophosphate Isomerase (EC 5.3.3.2), encoded by gva:HMPREF0424_0314.
- 1-Hydroxy-2-methyl-2-butenyl 4-diphosphate + NADH + H+ → DMAPP + H2O + NAD in the cytosol. (E)-4-hydroxy-3-methylbut-2-en-1-yl diphosphate reductase (EC 1.17.1.2), encoded by mtho:MOTHE_c13140.
- NADPH + H+ + 1-Hydroxy-2-methyl-2-butenyl 4-diphosphate → H2O + NADP + Isopentenyldiphosphate in the cytosol. (E)-4-hydroxy-3-methylbut-2-en-1-yl diphosphate reductase (EC 1.17.1.2), encoded by mtho:MOTHE_c13140.

Genes: gva:HMPREF0424_0360, gva:HMPREF0424_0313, gva:HMPREF0424_0451, mtho:MOTHE_c13140, gva:HMPREF0424_0690, gva:HMPREF0424_0314